One subsystem of GCF_000008545.1_ASM854v1 (knightmare0227/DuoMet), a genome-scale metabolic model of an organism or community that the file does not name: 8 reactions and 7 genes.
The model file names no subsystems; reactions are grouped by the subsystem or pathway that their identifiers have in BiGG, VMH, KEGG or MetaCyc, so a group may be only a fragment of its pathway.

1. ATP:GTP 3'-diphosphotransferase, EC 2.7.6.5
   ATP + GTP -> AMP + Guanosine 3'-diphosphate 5'-triphosphate + H+  (cytosol)
   Genes: NP_228538.1
   Rhea 22088, 22089; KEGG R00429; MetaNetX MNXR100457

2. Nucleotide phosphatase
   Nicotinate D-ribonucleoside + Phosphate <-> Nicotinate + Alpha-D-Ribose 1-phosphate + H+  (cytosol)

3. Hydrogen peroxide reductase (thioredoxin), EC 1.11.1.15, 1.11.1.16
   Hydrogen peroxide + Reduced thioredoxin -> 2 H2O + Oxidized thioredoxin  (cytosol)
   Genes: NP_228196.1 or NP_228589.1
   MetaNetX MNXR104815

4. Glycine-cleavage complex
   GcvH N6-(lipoyl)lysine + Glycine + H+ -> CO2 + S-Aminomethyldihydrolipoylprotein (gcvH)  (cytosol)
   Genes: NP_228027.1 and NP_228029.1

5. Glycine cleavage complex
   S-Aminomethyldihydrolipoylprotein (gcvH) + 5,6,7,8-Tetrahydrofolate -> Dihydrolipolprotein (gcvH) + 5,10-Methylenetetrahydrofolate + Ammonium  (cytosol)
   Genes: NP_228027.1

6. Glycine-cleavage complex
   Dihydrolipolprotein (gcvH) + NAD+ <-> GcvH N6-(lipoyl)lysine + H+ + NADH  (cytosol)
   Genes: NP_228027.1 and NP_228191.1

7. GcvH-L complex ADP ribosylation
   N-Lipoyl gcvh-L protein + NAD+ -> N-Lipoyl ADP-ribose gcvh-L protein + Nicotinamide  (cytosol)

8. GcvH-L complex reverse ADP ribosylation
   N-Lipoyl ADP-ribose gcvh-L protein + H2O -> ADPribose + N-Lipoyl gcvh-L protein + H+  (cytosol)
   Genes: NP_228318.1

Genes: NP_228027.1, NP_228029.1, NP_228191.1, NP_228318.1, NP_228538.1, NP_228196.1, NP_228589.1

Subsystem: Cofactor and Prosthetic Group Metabolism